P. pastoris model iMT1026 v3 (bcoltman/Kphaffii_NearZero): Fatty Acid Degradation
Organism: Komagataella phaffii GS115
68 reactions and 13 genes.

- H+ + Oxygen + NADPH + Octadecenoyl-CoA => 2 H2O + NADP + Octadecynoyl-CoA in the cytosol. Octadecenoyl-CoA desaturase (n-C18:1CoA -> n-C18:2CoA) (EC 1.14.19.1), encoded by PAS_chr2-1_0072.
- H+ + Oxygen + NADPH + Octadecynoyl-CoA => 2 H2O + NADP + (9Z,12Z,15Z)-Octadecatrienoyl-CoA in the cytosol. Octadecadienoyl-CoA desaturase (n-C18:2CoA -> n-C18:3CoA), encoded by PAS_chr2-1_0072.
- 8 Oxygen + 8 H2O + 8 CoA + 8 NAD+ + Octadecynoyl-CoA + 2 NADPH => 8 H2O2 + 9 Acetyl-CoA + 6 H+ + 8 NADH + 2 NADP in the peroxisome. Fatty acid oxidation, encoded by PAS_chr1-4_0538 or PAS_chr1-4_0663 or PAS_chr3_0975 or PAS_chr2-2_0267 or PAS_chr2-1_0776.
- Acetyl-CoA + Carnitine <=> CoA + O-Acetylcarnitine in the peroxisome. carnitine O-acetyltransferase, reverse direction, peroxisomal (EC 2.3.1.7), encoded by PAS_chr3_0069.
- 7 Oxygen + 8 H2O + 8 CoA + 8 NAD+ + Octadecynoyl-CoA + NADPH => 7 H2O2 + 9 Acetyl-CoA + 7 H+ + 8 NADH + NADP in the peroxisome. Fatty acid oxidation, encoded by PAS_chr1-4_0538 or PAS_chr1-4_0663 or PAS_chr3_0975 or PAS_chr2-2_0267 or PAS_chr2-1_0776.
- 6 Oxygen + 8 H2O + 8 CoA + 8 NAD+ + Octadecynoyl-CoA => 6 H2O2 + 9 Acetyl-CoA + 8 H+ + 8 NADH in the peroxisome. Fatty acid oxidation, encoded by PAS_chr1-4_0538 or PAS_chr1-4_0663 or PAS_chr2-2_0267 or PAS_chr2-1_0776.
- 6 Oxygen + 6 H2O + 6 CoA + 6 NAD+ + NADPH + Tetradecenoyl-CoA => 6 H2O2 + 7 Acetyl-CoA + 5 H+ + 6 NADH + NADP in the peroxisome. fatty acid oxidation, encoded by PAS_chr1-4_0538 or PAS_chr1-4_0663 or PAS_chr3_0975 or PAS_chr2-2_0267 or PAS_chr2-1_0776.
- 5 Oxygen + 6 H2O + 6 CoA + 6 NAD+ + Tetradecenoyl-CoA => 5 H2O2 + 7 Acetyl-CoA + 6 H+ + 6 NADH in the peroxisome. Fatty acid oxidation, encoded by PAS_chr1-4_0538 or PAS_chr1-4_0663 or PAS_chr2-2_0267 or PAS_chr2-1_0776.
- 7 Oxygen + 7 H2O + 7 CoA + 7 NAD+ + NADPH + Hexadecenoyl-CoA => 7 H2O2 + 8 Acetyl-CoA + 6 H+ + 7 NADH + NADP in the peroxisome. Fatty acid oxidation, encoded by PAS_chr1-4_0538 or PAS_chr1-4_0663 or PAS_chr3_0975 or PAS_chr2-2_0267 or PAS_chr2-1_0776.
- 6 Oxygen + 7 H2O + 7 CoA + 7 NAD+ + Hexadecenoyl-CoA => 6 H2O2 + 8 Acetyl-CoA + 7 H+ + 7 NADH in the peroxisome. Fatty acid oxidation, encoded by PAS_chr1-4_0538 or PAS_chr1-4_0663 or PAS_chr2-2_0267 or PAS_chr2-1_0776.
- 8 Oxygen + 8 H2O + 8 CoA + 8 NAD+ + NADPH + Octadecenoyl-CoA => 8 H2O2 + 9 Acetyl-CoA + 7 H+ + 8 NADH + NADP in the peroxisome. Fatty acid oxidation, encoded by PAS_chr1-4_0538 or PAS_chr1-4_0663 or PAS_chr3_0975 or PAS_chr2-2_0267 or PAS_chr2-1_0776.
- 7 Oxygen + 8 H2O + 8 CoA + 8 NAD+ + Octadecenoyl-CoA => 7 H2O2 + 9 Acetyl-CoA + 8 H+ + 8 NADH in the peroxisome. Fatty acid oxidation, encoded by PAS_chr1-4_0538 or PAS_chr1-4_0663 or PAS_chr2-2_0267 or PAS_chr2-1_0776.
- H2O + NAD+ + Hexadecanal => 2 H+ + NADH + Hexadecanoate in the cytosol. Palmitaldehyde:NAD+ oxidoreductase (EC 1.2.1.48), encoded by PAS_chr1-4_0064.
- 2 Oxygen + 5 H2O + 5 CoA + 5 NAD+ + (9Z,12Z,15Z)-Octadecatrienoyl-CoA => 2 H2O2 + 5 Acetyl-CoA + 5 H+ + 5 NADH + Octanoyl-CoA in the peroxisome. linolenoyl-CoA beta-oxidation (EC 1.14.19.1), no gene assigned.
- H2O + Octanoyl-CoA => CoA + H+ + octanoate in the peroxisome. peroxisomal acyl-CoA thioesterase, encoded by PAS_chr2-1_0545.
- Oxygen + Octanoyl-CoA => H2O2 + trans-Oct-2-enoyl-CoA in the peroxisome. Octanoyl-CoA:oxygen 2-oxidoreductase (EC 1.3.3.6), encoded by PAS_chr1-4_0538.
- H2O + trans-Oct-2-enoyl-CoA => (S)-Hydroxyoctanoyl-CoA in the peroxisome. 3-hydroxyacyl-CoA dehydratase (3-hydroxyoctanoyl-CoA) (EC 4.2.1.17), encoded by PAS_chr2-1_0776 or PAS_chr4_0338.
- NAD+ + (S)-Hydroxyoctanoyl-CoA => H+ + NADH + 3-Oxooctanoyl-CoA in the peroxisome. 3-hydroxyacyl-CoA dehydrogenase (3-oxooctanoyl-CoA) (EC 1.1.1.35), encoded by PAS_chr4_0368 or PAS_chr4_0988.
- CoA + 3-Oxooctanoyl-CoA => Acetyl-CoA + Hexanoyl-CoA in the peroxisome. acetyl-CoA C-acyltransferase (hexanoyl-CoA) (r) (EC 2.3.1.16), encoded by PAS_chr2-1_0776 or PAS_chr1-3_0016.
- Oxygen + Hexanoyl-CoA => H2O2 + trans-Hex-2-enoyl-CoA in the peroxisome. Hexanoyl-CoA:(acceptor) 2,3-oxidoreductase (EC 1.3.3.6), encoded by PAS_chr1-4_0538.
- H2O + trans-Hex-2-enoyl-CoA => (S)-Hydroxyhexanoyl-CoA in the peroxisome. 3-hydroxyacyl-CoA dehydratase (3-hydroxyhexanoyl-CoA) (EC 4.2.1.17), encoded by PAS_chr2-1_0776 or PAS_chr4_0338.
- NAD+ + (S)-Hydroxyhexanoyl-CoA => H+ + NADH + 3-Oxohexanoyl-CoA in the peroxisome. 3-hydroxyacyl-CoA dehydrogenase (3-oxohexanoyl-CoA) (EC 1.1.1.35), encoded by PAS_chr4_0368 or PAS_chr4_0988.
- CoA + 3-Oxohexanoyl-CoA => Acetyl-CoA + Butanoyl-CoA in the peroxisome. acetyl-CoA C-acyltransferase (butanoyl-CoA) (r) (EC 2.3.1.16), encoded by PAS_chr2-2_0267.
- Oxygen + Butanoyl-CoA => H2O2 + Crotonoyl-CoA in the peroxisome. Butanoyl-CoA:oxygen 2-oxidoreductase (EC 1.3.3.6), encoded by PAS_chr1-4_0538.
- H2O + Crotonoyl-CoA => (S)-3-Hydroxybutanoyl-CoA in the peroxisome. 3-hydroxyacyl-CoA dehydratase (3-hydroxybutanoyl-CoA) (perioxisome) (EC 4.2.1.17), encoded by PAS_chr2-1_0776 or PAS_chr4_0338.
- NAD+ + (S)-3-Hydroxybutanoyl-CoA => Acetoacetyl-CoA + H+ + NADH in the peroxisome. 3-hydroxyacyl-CoA dehydrogenase (acetoacetyl-CoA) (peroxisome) (EC 1.1.1.35), encoded by PAS_chr4_0368 or PAS_chr4_0988.
- H2O + trans-Tetracosa-2-enoyl-CoA => 3-Hydroxytetracosanoyl-CoA in the peroxisome. 3-hydroxyacyl-CoA dehydratase (3-hydroxyisobutyryl-CoA) (mitochondria) (EC 4.2.1.17), encoded by PAS_chr4_0338.
- NAD+ + 3-Hydroxytetracosanoyl-CoA => H+ + NADH + 3-oxotetracosanoyl-CoA in the peroxisome. (S)-3-Hydroxydocosanoyl-CoA:NAD+ oxidoreductase (EC 1.1.1.35), encoded by PAS_chr4_0368 or PAS_chr4_0988.
- CoA + 3-oxotetracosanoyl-CoA => Acetyl-CoA + Docosanoyl-CoA in the peroxisome. Docosanoyl-CoA:acetyl-CoA C-acyltransferase (EC 2.3.1.16), encoded by PAS_chr1-4_0538.
- Oxygen + Docosanoyl-CoA => H2O2 + trans-Docosa-2-enoyl-CoA in the peroxisome. Docosanoyl-CoA[x]:oxygen 2-oxidoreductase (EC 1.3.3.6), encoded by PAS_chr1-4_0538.
- H2O + trans-Docosa-2-enoyl-CoA => 3-Hydroxydocosanoyl-CoA in the peroxisome. (S)-3-Hydroxydocosanoyl-CoA hydro-lyase (EC 4.2.1.17), encoded by PAS_chr4_0338.
- NAD+ + 3-Hydroxydocosanoyl-CoA => H+ + NADH + 3-oxodocosanoyl-CoA in the peroxisome. (S)-3-Hydroxydocosanoyl-CoA:NAD+ oxidoreductase (EC 1.1.1.35), encoded by PAS_chr4_0368 or PAS_chr4_0988.
- CoA + 3-oxodocosanoyl-CoA => Acetyl-CoA + Eicosanoyl-CoA in the peroxisome. Docosanoyl-CoA:acetyl-CoA C-acyltransferase (EC 2.3.1.16), encoded by PAS_chr1-4_0538.
- Oxygen + Eicosanoyl-CoA => H2O2 + trans-Eicosa-2-enoyl-CoA in the peroxisome. Eicosanoyl-CoA:oxygen 2-oxidoreductase (EC 1.3.3.6), encoded by PAS_chr1-4_0538.
- H2O + trans-Eicosa-2-enoyl-CoA => 3-Hydroxyeicosanoyl-CoA in the peroxisome. (S)-3-Hydroxyeicosanoyl-CoA hydro-lyase (EC 4.2.1.17), encoded by PAS_chr4_0338.
- NAD+ + 3-Hydroxyeicosanoyl-CoA => H+ + NADH + 3-oxoicosanoyl-CoA in the peroxisome. (S)-3-Hydroxyeicosanoyl-CoA:NAD+ oxidoreductase (EC 1.1.1.35), encoded by PAS_chr4_0368 or PAS_chr4_0988.
- CoA + 3-oxoicosanoyl-CoA => Acetyl-CoA + Stearoyl-CoA in the peroxisome. Eicosanoyl-CoA:acetyl-CoA C-acyltransferase (EC 2.3.1.16), encoded by PAS_chr1-4_0538.
- H2O + Stearoyl-CoA => CoA + H+ + octadecanoate in the peroxisome. peroxisomal acyl-CoA thioesterase (EC 3.1.2.2), encoded by PAS_chr2-1_0545.
- Oxygen + Stearoyl-CoA => H2O2 + trans-Octadec-2-enoyl-CoA in the peroxisome. acyl-CoA oxidase (octadecanoyl-CoA), peroxisomal (EC 1.3.3.6), encoded by PAS_chr1-4_0538.
- (S)-3-Hydroxyoctadecanoyl-CoA <=> H2O + trans-Octadec-2-enoyl-CoA in the peroxisome. 3-hydroxyacyl-CoA dehydratase (3-hydroxyoctadecanoyl-CoA), peroxisomal (EC 4.2.1.17), encoded by PAS_chr2-1_0776 or PAS_chr4_0338.
- H2O + NAD+ + Octadecanal <=> 2 H+ + NADH + octadecanoate in the cytosol. Octadecanal:NAD+ oxidoreductase (EC 1.2.1.48), encoded by PAS_chr1-4_0064.
- Oxygen + Hexacosanoyl-CoA => H2O2 + trans-hexacosa-2-enoyl-CoA in the peroxisome. acyl-CoA oxidase (hexacanoyl-CoA), peroxisomal (EC 1.3.3.6), encoded by PAS_chr1-4_0538.
- (S)-3-Hydroxyhexacosyl-CoA <=> H2O + trans-hexacosa-2-enoyl-CoA in the peroxisome. 3-hydroxyacyl-CoA dehydratase (3-hydroxyhexacosyl-CoA), peroxisomal (EC 4.2.1.17), encoded by PAS_chr2-1_0776 or PAS_chr4_0338.
- CoA + 3-Oxodecanoyl-CoA => Acetyl-CoA + Octanoyl-CoA in the peroxisome. acetyl-CoA C-acetyltransferase (octanoyl-CoA), peroxisomal (EC 2.3.1.16), encoded by PAS_chr2-2_0267 or PAS_chr2-1_0776 or PAS_chr1-3_0016.
- CoA + 3-Oxododecanoyl-CoA => Acetyl-CoA + Decanoyl-CoA in the peroxisome. acetyl-CoA C-acyltransferase (decanoyl-CoA), peroxisomal (EC 2.3.1.16), encoded by PAS_chr2-2_0267 or PAS_chr2-1_0776 or PAS_chr1-3_0016.
- H2O + Decanoyl-CoA => CoA + H+ + Decanoate in the peroxisome. peroxisomal acyl-CoA thioesterase (EC 3.1.2.2), encoded by PAS_chr2-1_0545.
- Oxygen + Decanoyl-CoA => H2O2 + trans-Dec-2-enoyl-CoA in the peroxisome. acyl-CoA oxidase (decanoyl-CoA), peroxisomal (EC 1.3.3.6), encoded by PAS_chr1-4_0538.
- (S)-3-Hydroxydecanoyl-CoA <=> H2O + trans-Dec-2-enoyl-CoA in the peroxisome. 3-hydroxyacyl-CoA dehydratase (3-hydroxydecanoyl-CoA), peroxisomal (EC 4.2.1.17), encoded by PAS_chr2-1_0776 or PAS_chr4_0338.
- CoA + 3-Oxotetradecanoyl-CoA => Acetyl-CoA + Dodecanoyl-CoA in the peroxisome. acetyl-CoA C-acetyltransferase (dodecanoyl), peroxisomal (EC 2.3.1.16), encoded by PAS_chr2-2_0267 or PAS_chr2-1_0776 or PAS_chr1-3_0016.
- H2O + Dodecanoyl-CoA => CoA + H+ + Dodecanoate in the peroxisome. peroxisomal acyl-CoA thioesterase (EC 3.1.2.2), encoded by PAS_chr2-1_0545.
- Oxygen + Dodecanoyl-CoA => H2O2 + trans-Dodec-2-enoyl-CoA in the peroxisome. acyl-CoA oxidase (dodecanoyl-CoA), peroxisomal (EC 1.3.3.6), encoded by PAS_chr1-4_0538.
- (S)-3-Hydroxydodecanoyl-CoA <=> H2O + trans-Dodec-2-enoyl-CoA in the peroxisome. 3-hydroxyacyl-CoA dehydratase (3-hydroxydodecanoyl-CoA), peroxisomal (EC 4.2.1.17), encoded by PAS_chr2-1_0776 or PAS_chr4_0338.
- CoA + 3-Oxohexadecanoyl-CoA => Acetyl-CoA + Tetradecanoyl-CoA in the peroxisome. acetyl-CoA acyltransferase (tetradecanoyl-CoA), peroxisomal (EC 2.3.1.16), encoded by PAS_chr2-2_0267 or PAS_chr2-1_0776 or PAS_chr1-3_0016.
- H2O + Tetradecanoyl-CoA => CoA + H+ + tetradecanoate in the peroxisome. peroxisomal acyl-CoA thioesterase (EC 3.1.2.2), encoded by PAS_chr2-1_0545.
- Oxygen + Tetradecanoyl-CoA => H2O2 + trans-Tetradec-2-enoyl-CoA in the peroxisome. acyl-CpA oxidase (tetradecanoyl-CoA), peroxisomal (EC 1.3.3.6), encoded by PAS_chr1-4_0538.
- (S)-3-Hydroxytetradecanoyl-CoA <=> H2O + trans-Tetradec-2-enoyl-CoA in the peroxisome. 3-hydroxyacyl-CoA dehydratase (3-hydroxytetradecanoyl-CoA), peroxisomal (EC 4.2.1.17), encoded by PAS_chr2-1_0776 or PAS_chr4_0338.
- CoA + 3-Oxooctadecanoyl-CoA => Acetyl-CoA + Palmitoyl-CoA in the peroxisome. acetyl-CoA acyltransferase (hexadecanoyl-CoA), peroxisomal (EC 2.3.1.16), encoded by PAS_chr2-2_0267 or PAS_chr2-1_0776 or PAS_chr1-3_0016.
- H2O + Palmitoyl-CoA => CoA + H+ + Hexadecanoate in the peroxisome. peroxisomal acyl-CoA thioesterase (EC 3.1.2.2, 3.1.2.22), encoded by PAS_chr2-1_0545.
- Oxygen + Palmitoyl-CoA => H2O2 + trans-Hexadec-2-enoyl-CoA in the peroxisome. acyl-CoA oxidase (hexadecanoyl-CoA), peroxisomal (EC 1.3.3.6), encoded by PAS_chr1-4_0538.
- (S)-3-Hydroxyhexadecanoyl-CoA <=> H2O + trans-Hexadec-2-enoyl-CoA in the peroxisome. 3-hydroxyacyl-CoA dehydratase (3-hydroxyhexadecanoyl-CoA), peroxisomal (EC 4.2.1.17), encoded by PAS_chr2-1_0776 or PAS_chr4_0338.
- NAD+ + (S)-3-Hydroxyhexacosyl-CoA <=> H+ + NADH + 3-Oxohexacosyl-CoA in the peroxisome. 3-hydroxyacyl-CoA dehydrogenase (3-oxohexacosyl-CoA), peroxisomal (EC 1.1.1.35), encoded by PAS_chr4_0368 or PAS_chr4_0988 or PAS_chr2-1_0776.
- CoA + 3-Oxohexacosyl-CoA => Acetyl-CoA + Tetracosanoyl-CoA in the peroxisome. acetyl-CoA acyltransferase (tetracosanoyl-CoA), peroxisomal (EC 2.3.1.16), encoded by PAS_chr2-2_0267 or PAS_chr2-1_0776 or PAS_chr1-3_0016.
- H2O + Tetracosanoyl-CoA => CoA + H+ + tetracosanoate in the peroxisome. peroxisomal acyl-CoA thioesterase, encoded by PAS_chr2-1_0545.
- H+ + NADH + 3-Oxodecanoyl-CoA <=> NAD+ + (S)-3-Hydroxydecanoyl-CoA in the peroxisome. 3-hydroxyacyl-CoA dehydrogenase (3-oxodecanoyl-CoA), peroxisomal (EC 1.1.1.35), encoded by PAS_chr4_0368 or PAS_chr4_0988 or PAS_chr2-1_0776.
- H+ + NADH + 3-Oxododecanoyl-CoA <=> NAD+ + (S)-3-Hydroxydodecanoyl-CoA in the peroxisome. 3-hydroxyacyl-CoA dehydrogenase (3-oxodecanoyl-CoA), peroxisomal (EC 1.1.1.35), encoded by PAS_chr4_0368 or PAS_chr4_0988 or PAS_chr2-1_0776.
- H+ + NADH + 3-Oxotetradecanoyl-CoA <=> NAD+ + (S)-3-Hydroxytetradecanoyl-CoA in the peroxisome. 3-Hydroxyacyl-CoA dehydrogenase (3-oxotetradecanoyl-CoA), peroxisomal (EC 1.1.1.35), encoded by PAS_chr4_0368 or PAS_chr4_0988 or PAS_chr2-1_0776.
- H+ + NADH + 3-Oxohexadecanoyl-CoA <=> NAD+ + (S)-3-Hydroxyhexadecanoyl-CoA in the peroxisome. 3-hydroxyacyl-CoA dehydrogenase (3-oxohexadecanoyl-CoA), peroxisomal (EC 1.1.1.35), encoded by PAS_chr4_0368 or PAS_chr4_0988 or PAS_chr2-1_0776.
- H+ + NADH + 3-Oxooctadecanoyl-CoA <=> NAD+ + (S)-3-Hydroxyoctadecanoyl-CoA in the peroxisome. 3-hydroxyacyl-CoA dehydrogenase (3-oxooctadecanoyl-CoA), peroxisomal (EC 1.1.1.35), encoded by PAS_chr4_0368 or PAS_chr4_0988 or PAS_chr2-1_0776.